One subsystem of bin78.mdl (vicru93/Community-scale-metabolic-modelling-in-AD), a genome-scale metabolic model of an organism or community that the file does not name: 33 reactions and 18 genes.
The model file names no subsystems; reactions are grouped by the subsystem or pathway that their identifiers have in BiGG, VMH, KEGG or MetaCyc, so a group may be only a fragment of its pathway.

reaction | equation | compartment | EC | gene rule | PMID
1-tetradecanoyl-sn-glycerol 3-phosphate O-acyltransferase (n-C14:0) | H+ + Myristoyl-ACP + 1-tetradecanoyl-sn-glycerol 3-phosphate -> ACP + 1,2-ditetradecanoyl-sn-glycerol 3-phosphate | cytosol | 2.3.1.51 | bin78.fa_assembly.RAST.CDS.2091 and bin78.fa_assembly.RAST.CDS.2091_mRNA | -
CDP-diacylglycerol synthetase (n-C14:0) | CTP + 1,2-ditetradecanoyl-sn-glycerol 3-phosphate -> PPi + H+ + CDP-1,2-ditetradecanoylglycerol | cytosol | 2.7.7.41 | bin78.fa_assembly.RAST.CDS.471_mRNA and bin78.fa_assembly.RAST.CDS.471 | -
Phosphatidylserine syntase (n-C14:0) | L-Serine + CDP-1,2-ditetradecanoylglycerol -> CMP + 2 H+ + phosphatidylserine ditetradecanoyl | cytosol | 2.7.8.8 | bin78.fa_assembly.RAST.CDS.883 and bin78.fa_assembly.RAST.CDS.883_mRNA | -
Phosphatidylserine decarboxylase (n-C14:0) | 2 H+ + phosphatidylserine ditetradecanoyl -> CO2 + phosphatidylethanolamine ditetradecanoyl | cytosol | 4.1.1.65 | bin78.fa_assembly.RAST.CDS.472_mRNA and bin78.fa_assembly.RAST.CDS.472 | -
CDP-diacylglycerol synthetase (n-C14:1) | CTP + 1,2-ditetradec-7-enoyl-sn-glycerol 3-phosphate -> PPi + H+ + CDP-1,2-ditetradec-7-enoylglycerol | cytosol | 2.7.7.41 | bin78.fa_assembly.RAST.CDS.471_mRNA and bin78.fa_assembly.RAST.CDS.471 | -
Phosphatidylserine syntase (n-C14:1) | L-Serine + CDP-1,2-ditetradec-7-enoylglycerol -> CMP + 2 H+ + phosphatidylserine ditetradec-7-enoyl | cytosol | 2.7.8.8 | bin78.fa_assembly.RAST.CDS.883 and bin78.fa_assembly.RAST.CDS.883_mRNA | -
Phosphatidylserine decarboxylase (n-C14:1) | 2 H+ + phosphatidylserine ditetradec-7-enoyl -> CO2 + phosphatidylethanolamine ditetradec-7-enoyl | cytosol | 4.1.1.65 | bin78.fa_assembly.RAST.CDS.472_mRNA and bin78.fa_assembly.RAST.CDS.472 | -
sn-Glycerol-3-phosphate:NADP+ 2-oxidoreductase | NADP + Glycerol-3-phosphate <-> NADPH + H+ + Glycerone-phosphate | cytosol | 1.1.1.94 | bin78.fa_assembly.RAST.CDS.175_mRNA and bin78.fa_assembly.RAST.CDS.175 | -
sn-Glycerol-3-phosphate:NAD+ 2-oxidoreductase | NAD + Glycerol-3-phosphate <-> NADH + H+ + Glycerone-phosphate | cytosol | 1.1.1.94, 1.1.1.8 | bin78.fa_assembly.RAST.CDS.175_mRNA and bin78.fa_assembly.RAST.CDS.175 | -
CDP-diacylglycerol synthetase (n-C12:0) | CTP + 1,2-didodecanoyl-sn-glycerol 3-phosphate -> PPi + H+ + CDP-1,2-didodecanoylglycerol | cytosol | 2.7.7.41 | bin78.fa_assembly.RAST.CDS.471_mRNA and bin78.fa_assembly.RAST.CDS.471 | -
Phosphatidylserine syntase (n-C12:0) | L-Serine + CDP-1,2-didodecanoylglycerol -> CMP + 2 H+ + phosphatidylserine didodecanoyl | cytosol | 2.7.8.8 | bin78.fa_assembly.RAST.CDS.883 and bin78.fa_assembly.RAST.CDS.883_mRNA | -
Phosphatidylserine decarboxylase (n-C12:0) | 2 H+ + phosphatidylserine didodecanoyl -> CO2 + phosphatidylethanolamine didodecanoyl | cytosol | 4.1.1.65 | bin78.fa_assembly.RAST.CDS.472_mRNA and bin78.fa_assembly.RAST.CDS.472 | -
glycerol-3-phosphate acyltransferase (C12:0) | Glycerol-3-phosphate + Dodecanoyl-ACP -> ACP + 1-dodecanoyl-sn-glycerol 3-phosphate | cytosol | 2.3.1.15 | bin78.fa_assembly.RAST.CDS.1678_mRNA and bin78.fa_assembly.RAST.CDS.877_mRNA and bin78.fa_assembly.RAST.CDS.1678 and bin78.fa_assembly.RAST.CDS.877 and bin78.fa_assembly.RAST.CDS.1844_mRNA and bin78.fa_assembly.RAST.CDS.1844 | -
CDP-diacylglycerol synthetase (n-C16:1) | CTP + 1,2-dihexadec-9-enoyl-sn-glycerol 3-phosphate -> PPi + H+ + CDP-1,2-dihexadec-9-enoylglycerol | cytosol | 2.7.7.41 | bin78.fa_assembly.RAST.CDS.471_mRNA and bin78.fa_assembly.RAST.CDS.471 | -
Phosphatidylserine syntase (n-C16:1) | L-Serine + CDP-1,2-dihexadec-9-enoylglycerol -> CMP + 2 H+ + phosphatidylserine dihexadec-9-enoyl | cytosol | 2.7.8.8 | bin78.fa_assembly.RAST.CDS.883 and bin78.fa_assembly.RAST.CDS.883_mRNA | -
Phosphatidylserine decarboxylase (n-C16:1) | 2 H+ + phosphatidylserine dihexadec-9-enoyl -> CO2 + phosphatidylethanolamine dihexadec-9enoyl | cytosol | 4.1.1.65 | bin78.fa_assembly.RAST.CDS.472_mRNA and bin78.fa_assembly.RAST.CDS.472 | -
1-octadec-7-enoyl-sn-glycerol 3-phosphate O-acyltransferase (n-C18:1) | H+ + Octadecenoyl-ACP + 1-octadec-11-enoyl-sn-glycerol 3-phosphate -> ACP + 1,2-dioctadec-11-enoyl-sn-glycerol 3-phosphate | cytosol | 2.3.1.51 | bin78.fa_assembly.RAST.CDS.2091 and bin78.fa_assembly.RAST.CDS.2091_mRNA | -
CDP-diacylglycerol synthetase (n-C18:1) | CTP + 1,2-dioctadec-11-enoyl-sn-glycerol 3-phosphate -> PPi + H+ + CDP-1,2-dioctadec-11-enoylglycerol | cytosol | 2.7.7.41 | bin78.fa_assembly.RAST.CDS.471_mRNA and bin78.fa_assembly.RAST.CDS.471 | -
Phosphatidylserine syntase (n-C18:1) | L-Serine + CDP-1,2-dioctadec-11-enoylglycerol -> CMP + 2 H+ + phosphatidylserine dioctadec-11-enoyl | cytosol | 2.7.8.8 | bin78.fa_assembly.RAST.CDS.883 and bin78.fa_assembly.RAST.CDS.883_mRNA | -
Phosphatidylserine decarboxylase (n-C18:1) | 2 H+ + phosphatidylserine dioctadec-11-enoyl -> CO2 + phosphatidylethanolamine dioctadec-11-enoyl | cytosol | 4.1.1.65 | bin78.fa_assembly.RAST.CDS.472_mRNA and bin78.fa_assembly.RAST.CDS.472 | -
CDP-diacylglycerol synthetase (n-C16:0) | CTP + 1,2-dihexadecanoyl-sn-glycerol 3-phosphate -> PPi + H+ + CDP-1,2-dihexadecanoylglycerol | cytosol | 2.7.7.41 | bin78.fa_assembly.RAST.CDS.471_mRNA and bin78.fa_assembly.RAST.CDS.471 | -
Phosphatidylserine syntase (n-C16:0) | L-Serine + CDP-1,2-dihexadecanoylglycerol -> CMP + 2 H+ + phosphatidylserine dihexadecanoyl | cytosol | 2.7.8.8 | bin78.fa_assembly.RAST.CDS.883 and bin78.fa_assembly.RAST.CDS.883_mRNA | -
Phosphatidylserine decarboxylase (n-C16:0) | 2 H+ + phosphatidylserine dihexadecanoyl -> CO2 + phosphatidylethanolamine dihexadecanoyl | cytosol | 4.1.1.65 | bin78.fa_assembly.RAST.CDS.472_mRNA and bin78.fa_assembly.RAST.CDS.472 | -
glycerol-3-phosphate acyltransferase (C14:1) | 2 H+ + Glycerol-3-phosphate + Tetradecenoyl-ACP -> ACP + 1-tetradec-7-enoyl-sn-glycerol 3-phosphate | cytosol | 2.3.1.15 | bin78.fa_assembly.RAST.CDS.1678_mRNA and bin78.fa_assembly.RAST.CDS.877_mRNA and bin78.fa_assembly.RAST.CDS.1678 and bin78.fa_assembly.RAST.CDS.877 and bin78.fa_assembly.RAST.CDS.1844_mRNA and bin78.fa_assembly.RAST.CDS.1844 | -
glycerol-3-phosphate acyltransferase (C16:0) | 2 H+ + Glycerol-3-phosphate + Palmitoyl-ACP -> ACP + 1-hexadecanoyl-sn-glycerol 3-phosphate | cytosol | 2.3.1.15 | bin78.fa_assembly.RAST.CDS.1678_mRNA and bin78.fa_assembly.RAST.CDS.877_mRNA and bin78.fa_assembly.RAST.CDS.1678 and bin78.fa_assembly.RAST.CDS.877 and bin78.fa_assembly.RAST.CDS.1844_mRNA and bin78.fa_assembly.RAST.CDS.1844 | -
aldose reductase (acetol) | NADH + H+ + Acetol <-> NAD + (R)-1,2-Propanediol | cytosol | - | bin78.fa_assembly.RAST.CDS.781 and bin78.fa_assembly.RAST.CDS.781_mRNA | -
glycerol-3-phosphate acyltransferase (C18:0) | Octadecanoyl-ACP + H+ + Glycerol-3-phosphate -> 1-octadecanoyl-sn-glycerol 3-phosphate + ACP | cytosol | 2.3.1.15 | - | -
1-octadecanoyl-sn-glycerol 3-phosphate O-acyltransferase (n-C18:0) | 2 H+ + Octadecanoyl-ACP + 1-octadecanoyl-sn-glycerol 3-phosphate -> ACP + 1,2-dioctadecanoyl-sn-glycerol 3-phosphate | cytosol | 2.3.1.51 | - | -
CDP-diacylglycerol synthetase (n-C18:0) | CTP + 1,2-dioctadecanoyl-sn-glycerol 3-phosphate -> PPi + H+ + CDP-1,2-dioctadecanoylglycerol | cytosol | 2.7.7.41 | bin78.fa_assembly.RAST.CDS.471_mRNA and bin78.fa_assembly.RAST.CDS.471 | -
Phosphatidylserine syntase (n-C18:0) | L-Serine + CDP-1,2-dioctadecanoylglycerol -> CMP + 2 H+ + phosphatidylserine dioctadecanoyl | cytosol | 2.7.8.8 | bin78.fa_assembly.RAST.CDS.883 and bin78.fa_assembly.RAST.CDS.883_mRNA | -
Phosphatidylserine decarboxylase (n-C18:0) | 2 H+ + phosphatidylserine dioctadecanoyl -> CO2 + phosphatidylethanolamine dioctadecanoyl | cytosol | 4.1.1.65 | bin78.fa_assembly.RAST.CDS.472_mRNA and bin78.fa_assembly.RAST.CDS.472 | -
Phosphatidylglycerol synthase (n-C18:0) | Glycerol-3-phosphate + CDP-1,2-dioctadecanoylglycerol -> CMP + Phosphatidylglycerophosphate dioctadecanoyl | cytosol | 2.7.8.5 | - | -
phosphatidylglycerol phosphate phosphatase (n-C18:0) | Phosphatidylglycerophosphate dioctadecanoyl + H2O -> Phosphate + H+ + Phosphatidylglycerol dioctadecanoyl | cytosol | 3.1.3.27 | - | -

Subsystem: Glycerophospholipid metabolism